Biotin metabolism in Desulfurobacterium thermolithotrophum DSM 11699
Subsystem of KBase model GCF_000191045.1, a genome-scale metabolic model of Desulfurobacterium thermolithotrophum DSM 11699. It holds 4 reactions and 4 genes.
The model file names no subsystems; reactions are grouped by the subsystem or pathway that their identifiers have in BiGG, VMH, KEGG or MetaCyc, so a group may be only a fragment of its pathway.

1. 6-Carboxyhyxanoate:CoA ligase (AMP-forming) (rxn02296_c0), EC 6.2.1.14
   ATP + CoA + Pimelate → PPi + AMP + H+ + Pimeloyl-CoA  (cytosol)
   Genes: DESTER_RS03760
   KEGG R03209

2. 6-Carboxyhexanoyl-CoA:L-alanine C-carboxyhexanoyltransferase (decarboxylating) (rxn02297_c0), EC 2.3.1.47
   L-Alanine + H+ + Pimeloyl-CoA → CoA + CO2 + 8-Amino-7-oxononanoate  (cytosol)
   Genes: DESTER_RS02690
   KEGG R03210

3. S-Adenosyl-L-methionine:8-amino-7-oxononanoate aminotransferase (rxn02312_c0), EC 2.6.1.62
   S-Adenosyl-L-methionine + 8-Amino-7-oxononanoate ⇌ 7-8-Diaminononanoate + S-Adenosyl-4-methylthio-2-oxobutanoate  (cytosol)
   Genes: DESTER_RS04985
   KEGG R03231

4. 7,8-Diaminononanoate:carbon-dioxide cyclo-ligase (rxn02277_c0), EC 6.3.3.3
   ATP + CO2 + 7-8-Diaminononanoate → ADP + Phosphate + 3 H+ + Dethiobiotin  (cytosol)
   Genes: DESTER_RS06650
   KEGG R03182